Vo2023 - M. maripaludis S2 constraint-based metabolic model (zoey-rw/soil_microbe_GEMs): Selenocysteine metabolism
Organism: an organism or community that the file does not name
3 reactions and 2 genes.

- ATP + L-Serine + tRNA(SeCys) <-> PPi + AMP + L-Seryl-tRNA(Sec) in the unknownCompartment1. Seryl-tRNA synthetase (selenocysteine) (EC 6.1.1.11), encoded by MMP0879.
- L-Selenocysteinyl-tRNA(Sec) <-> Selenoprotein in the unknownCompartment1. rxn11950, no gene assigned. KEGG R00171.
- 3 H2O + 3 NADP + Selenide <-> 3 H+ + 3 NADPH + Selenite in the unknownCompartment1. Hydrogen selenide:NADP+ oxidoreductase (EC 1.8.1.-), encoded by MMP0959. KEGG R03596.

Genes: MMP0879, MMP0959